Riboflavin metabolism in Firmicutes bacterium CAG:212 / [Clostridium] sp. 2789STDY5834871 (metagenomic species pangenome msp_0581)
Subsystem of Gut microbiome atlas model msp_0581, a genome-scale metabolic model of Firmicutes bacterium CAG:212 / [Clostridium] sp. 2789STDY5834871 (metagenomic species pangenome msp_0581). It holds 5 reactions.
The model file names no subsystems; reactions are grouped by the subsystem or pathway that their identifiers have in BiGG, VMH, KEGG or MetaCyc, so a group may be only a fragment of its pathway.

1. pyrimidine phosphatase, EC 3.1.3.-
   H2O + 5-Amino-6--5-phosphoribitylaminouracil -> Phosphate + H+ + 4--1-D-Ribitylamino-5-aminouracil  (cytosol)

2. 6,7-Dimethyl-8-(1-D-ribityl)lumazine:6,7-dimethyl-8-(1-D-ribityl), EC 2.5.1.9
   4--1-D-Ribitylamino-5-aminouracil + 3-4-dihydroxy-2-butanone4-phosphate <-> 2 H2O + Phosphate + H+ + 6-7-Dimethyl-8--1-D-ribityllumazine  (cytosol)

3. ATP:FMN adenylyltransferase, EC 2.7.7.2
   ATP + FMN -> PPi + FAD  (cytosol)

4. Riboflavin-5-phosphate phosphohydrolase (acid optimum), EC 3.1.3.2
   H2O + FMN -> Phosphate + H+ + Riboflavin  (cytosol)

5. ATP:riboflavin 5'-phosphotransferase, EC 2.7.1.26
   ATP + Riboflavin -> ADP + FMN  (cytosol)